Central Metabolism in Finegoldia magna ATCC 29328
Subsystem of EMBL GEMs Finegoldia magna ATCC 29328, a genome-scale metabolic model of Finegoldia magna ATCC 29328. It holds 3 reactions and 2 genes.
The model file names no subsystems; reactions are grouped by the subsystem or pathway that their identifiers have in BiGG, VMH, KEGG or MetaCyc, so a group may be only a fragment of its pathway.

1. Isobutyryl-CoA mutase (IBTMr), EC 5.4.99.13
   Butanoyl-CoA ⇌ Isobutyryl-CoA  (cytosol)

2. Inositol 2-dehydrogenase (INS2D), EC 1.1.1.18
   Myo-Inositol + NAD+ → H+ + NADH + 2-Inosose  (cytosol)
   Genes: WP_012290494.1

3. Pyruvate,phosphate dikinase. (PPDK), EC 2.7.9.1
   ATP + Phosphate + Pyruvate → AMP + H+ + Phosphoenolpyruvate + Diphosphate  (cytosol)
   Genes: WP_012290634.1